A KEGG organism pathway
Organism: Canis lupus dingo (dingo) (Eukaryotes > Animals > Mammals > Carnivora)
The steps and any description are KEGG's general ones. This genome's genes are matched to them by orthology.

## Interactions and regulation (reference wiring, genes placed by orthology)
- UDP-N-acetyl-alpha-D-glucosamine activates CAMK2B group (CAMK2B, CAMK2A, CAMK2G, CAMK2D), TNNI3 and PLN.
- UDP-N-acetyl-alpha-D-glucosamine inhibits SP1.
- CAMK2B group activates RYR2.
- SP1 indirectly activates ATP2A1/ATP2A2/ATP2A3.
- PRKCB indirectly activates NFKB1/RELA.
- NFKB1/RELA induces expression of MMP2/MMP9, COL1A1/COL1A2/COL3A1 and TGFB1/TGFB2/TGFB3.
- NFKB1/RELA indirectly activates AGT, REN and CMA1.
- [Protein]-N(epsilon)-(carboxymethyl)lysine/[Protein]-N(epsilon)-(carboxyethyl)lysine/[Protein]-pyrraline indirectly activates NFKB1/RELA.
- [Protein]-N(epsilon)-(carboxymethyl)lysine/[Protein]-N(epsilon)-(carboxyethyl)lysine/[Protein]-pyrraline activates AGER.
- AGER indirectly activates MAPK14 group (MAPK14, MAPK13, MAPK11, MAPK12), the complex of CYBB + 112646812 [CYBA] + NCF1 + NCF2 + RAC1/RAC2 + NCF4, NFKB1/RELA and MAPK10/MAPK9/MAPK8.
- REN activates Angiotensin I.
- Hydrogen peroxide/Superoxide indirectly activates NFKB1/RELA.
- CMA1 activates Angiotensin II.
- AGTR1 indirectly activates the complex of CYBB + 112646812 [CYBA] + NCF1 + NCF2 + RAC1/RAC2 + NCF4.
- Fatty acid activates PPARA.
- PPARA induces expression of CPT1B, PDK3/PDK2/PDK4 and CD36.
- INS activates INSR.
- INSR activates IRS1 by phosphorylation.
- IRS1 has lost its interaction with PIK3CD group (PIK3CD, PIK3CB, PIK3CA, PIK3R3, PIK3R1, PIK3R2).
- PIK3CD group has lost its interaction with Phosphatidylinositol-3,4,5-trisphosphate.
- Phosphatidylinositol-3,4,5-trisphosphate activates AKT2/AKT3/AKT1.
- AKT2/AKT3/AKT1 indirectly activates MTOR.
- AKT2/AKT3/AKT1 activates TBC1D4 by phosphorylation.
- AKT2/AKT3/AKT1 has lost its interaction with GSK3B.
- GSK3B inhibits GYS1/GYS2 by phosphorylation.
- GYS1/GYS2 activates Starch.
- PTEN inhibits Phosphatidylinositol-3,4,5-trisphosphate by dephosphorylation.
- N-Acylsphingosine activates PRKCA/PRKCD, PTPA, PPP1CA/PPP1CB/PPP1CC, CTSD and PRKCZ.
- PRKCA/PRKCD inhibits IRS1 by phosphorylation.
- PDK3/PDK2/PDK4 inhibits PDHA2/PDHA1/PDHB.
- Hydrogen peroxide activates VDAC1 group (VDAC1, VDAC2, VDAC3, SLC25A31, SLC25A5, SLC25A6, SLC25A4, PPIF, 112671433 [VDAC1], 112654613 [VDAC3], 112673224 [VDAC3]).
- Hydrogen peroxide/Superoxide indirectly activates PRKCA/PRKCB/PRKCG.
- PRKCA/PRKCB/PRKCG indirectly inhibits NOS3.
- NOS3 activates Nitric oxide.
- UDP-N-acetyl-alpha-D-glucosamine inhibits NOS3.
- PARP1 inhibits GAPDH group (GAPDH, 112641811 [GAPDH], 112648422 [GAPDH], 112650474 [GAPDH], 112653716 [GAPDH], 112653839 [GAPDH], 112655580 [GAPDH], 112667617 [GAPDH], 112667656 [GAPDH], 112671671 [GAPDH], 112671933 [GAPDH], 112675472 [GAPDH], 112676311 [GAPDH], 118350505 [GAPDH], 125752298 [GAPDH], 125755382 [GAPDH]).
- TGFB1/TGFB2/TGFB3 activates TGFBR1/TGFBR2.
- TGFBR1/TGFBR2 activates SMAD2/SMAD3.
- SMAD2/SMAD3 induces expression of TGFB1/TGFB2/TGFB3, COL1A1/COL1A2/COL3A1 and MMP2/MMP9.
- 112652939 [ACE]/112653001 [ACE] activates Angiotensin II.
- Angiotensin II activates AGTR1.
- AGTR1 indirectly activates PLCB3 group (PLCB3, PLCB4, PLCB1, PLCB2).
- D-Glucose indirectly activates PRKCB.
- PRKCB indirectly activates TGFB1/TGFB2/TGFB3, COL1A1/COL1A2/COL3A1 and MMP2/MMP9.
- Diacylglycerol activates PLCB3 group and PRKCB.
- D-Glucose indirectly inhibits G6PD.
- G6PD has lost its interaction with NADPH.
- GSR has lost its interaction with Glutathione.

## Genes
- G6PD (112668351): glucose-6-phosphate 1-dehydrogenase isoform X3 [K00036; EC 1.1.1.49, 1.1.1.363]
- 112641811: glyceraldehyde-3-phosphate dehydrogenase [K00134; EC 1.2.1.12]
- 112648422: glyceraldehyde-3-phosphate dehydrogenase-like [K00134; EC 1.2.1.12]
- 112650474: glyceraldehyde-3-phosphate dehydrogenase-like [K00134; EC 1.2.1.12]
- 112653716: glyceraldehyde-3-phosphate dehydrogenase-like [K00134; EC 1.2.1.12]
- 112653839: glyceraldehyde-3-phosphate dehydrogenase-like [K00134; EC 1.2.1.12]
- 112655580: glyceraldehyde-3-phosphate dehydrogenase-like [K00134; EC 1.2.1.12]
- 112667617: glyceraldehyde-3-phosphate dehydrogenase-like [K00134; EC 1.2.1.12]
- 112667656: glyceraldehyde-3-phosphate dehydrogenase-like [K00134; EC 1.2.1.12]
- 112671671: glyceraldehyde-3-phosphate dehydrogenase-like [K00134; EC 1.2.1.12]
- 112671933: glyceraldehyde-3-phosphate dehydrogenase-like [K00134; EC 1.2.1.12]
- GAPDH (112675328): glyceraldehyde-3-phosphate dehydrogenase isoform X3 [K00134; EC 1.2.1.12]
- 112675472: glyceraldehyde-3-phosphate dehydrogenase-like [K00134; EC 1.2.1.12]
- 112676311: glyceraldehyde-3-phosphate dehydrogenase-like [K00134; EC 1.2.1.12]
- 118350505: glyceraldehyde-3-phosphate dehydrogenase-like [K00134; EC 1.2.1.12]
- 125752298: glyceraldehyde-3-phosphate dehydrogenase [K00134; EC 1.2.1.12]
- 125755382: glyceraldehyde-3-phosphate dehydrogenase-like [K00134; EC 1.2.1.12]
- PDHA2 (112644274): LOW QUALITY PROTEIN: pyruvate dehydrogenase E1 component subunit alpha, testis-specific form, mitochondrial [K00161; EC 1.2.4.1]
- PDHA1 (112653806): pyruvate dehydrogenase E1 component subunit alpha, somatic form, mitochondrial isoform X1 [K00161; EC 1.2.4.1]
- PDHB (112665977): pyruvate dehydrogenase E1 component subunit beta, mitochondrial isoform X1 [K00162; EC 1.2.4.1]
- SDHA (112662906): succinate dehydrogenase [ubiquinone] flavoprotein subunit, mitochondrial isoform X1 [K00234; EC 1.3.5.1]
- SDHB (112660061): succinate dehydrogenase [ubiquinone] iron-sulfur subunit, mitochondrial isoform X1 [K00235; EC 1.3.5.1]
- 112675119: succinate dehydrogenase [ubiquinone] iron-sulfur subunit, mitochondrial-like [K00235; EC 1.3.5.1]
- SDHC (112643036): succinate dehydrogenase cytochrome b560 subunit, mitochondrial isoform X1 [K00236]
- SDHD (112671340): succinate dehydrogenase [ubiquinone] cytochrome b small subunit, mitochondrial isoform X1 [K00237]
- GSR (112642636): glutathione reductase, mitochondrial isoform X2 [K00383; EC 1.8.1.7]
- 112645623: cytochrome b-c1 complex subunit Rieske, mitochondrial [K00411; EC 7.1.1.8]
- 112662205: cytochrome c1, heme protein, mitochondrial [K00413]
- 112665750: cytochrome b-c1 complex subunit 1, mitochondrial isoform X1 [K00414]
- 112640264: cytochrome b-c1 complex subunit 2, mitochondrial isoform X2 [K00415]
- 112669654: cytochrome b-c1 complex subunit 2, mitochondrial-like [K00415]
- 112642556: cytochrome b-c1 complex subunit 6, mitochondrial isoform X1 [K00416]
- 112650722: cytochrome b-c1 complex subunit 7 isoform X1 [K00417]
- 112650058: cytochrome b-c1 complex subunit 8 isoform X1 [K00418]
- 112676792: cytochrome b-c1 complex subunit 9 isoform X2 [K00419]
- 112666200: cytochrome b-c1 complex subunit 10 [K00420]
- GYS1 (112645175): glycogen [starch] synthase, muscle [K00693; EC 2.4.1.11]
- GYS2 (112665506): glycogen [starch] synthase, liver isoform X1 [K00693; EC 2.4.1.11]
- GFPT2 (112659608): glutamine--fructose-6-phosphate aminotransferase [isomerizing] 2 [K00820; EC 2.6.1.16]
- GFPT1 (112674056): glutamine--fructose-6-phosphate aminotransferase [isomerizing] 1 isoform X1 [K00820; EC 2.6.1.16]
- PDK3 (112654371): pyruvate dehydrogenase kinase, isozyme 3 isoform X1 [K00898; EC 2.7.11.2]
- PDK2 (112655052): pyruvate dehydrogenase kinase, isozyme 2 isoform X1 [K00898; EC 2.7.11.2]
- PDK4 (112674892): pyruvate dehydrogenase kinase, isozyme 4 [K00898; EC 2.7.11.2]
- PIK3CD (112646871): phosphatidylinositol 4,5-bisphosphate 3-kinase catalytic subunit delta isoform isoform X5 [K00922; EC 2.7.1.153]
- PIK3CB (112661215): phosphatidylinositol 4,5-bisphosphate 3-kinase catalytic subunit beta isoform [K00922; EC 2.7.1.153]
- PIK3CA (112662621): phosphatidylinositol 4,5-bisphosphate 3-kinase catalytic subunit alpha isoform [K00922; EC 2.7.1.153]
- PTEN (112656209): phosphatidylinositol 3,4,5-trisphosphate 3-phosphatase and dual-specificity protein phosphatase PTEN isoform X3 [K01110; EC 3.1.3.16, 3.1.3.48, 3.1.3.67]
- 112652939: angiotensin-converting enzyme isoform X1 [K01283; EC 3.4.15.1]
- 112653001: angiotensin-converting enzyme-like protein Ace3 isoform X1 [K01283; EC 3.4.15.1]
- CMA1 (112657688): chymase isoform X1 [K01329; EC 3.4.21.39]
- CTSD (112643570): cathepsin D [K01379; EC 3.4.23.5]
- REN (112643248): renin isoform X3 [K01380; EC 3.4.23.15]
- MMP2 (112659990): 72 kDa type IV collagenase [K01398; EC 3.4.24.24]
- MMP9 (112674054): matrix metalloproteinase-9 [K01403; EC 3.4.24.35]
- 112640661: ATP synthase F(0) complex subunit B1, mitochondrial [K02127]
- 112648876: ATP synthase F(0) complex subunit C2, mitochondrial-like [K02128]
- ATP5MC1 (112655310): ATP synthase F(0) complex subunit C1, mitochondrial [K02128]
- 112655416: ATP synthase F(0) complex subunit C2, mitochondrial-like [K02128]
- 112662982: ATP synthase F(0) complex subunit C2, mitochondrial-like [K02128]
- ATP5MC2 (112667173): ATP synthase F(0) complex subunit C2, mitochondrial isoform X1 [K02128]
- ATP5MC3 (112668135): ATP synthase F(0) complex subunit C3, mitochondrial [K02128]
- 118350644: ATP synthase F(0) complex subunit C3, mitochondrial-like [K02128]
- 118355186: ATP synthase F(0) complex subunit C2, mitochondrial-like [K02128]
- ATP5PF (112661929): ATP synthase-coupling factor 6, mitochondrial isoform X1 [K02131]
- 112678736: ATP synthase-coupling factor 6, mitochondrial-like [K02131]
- ATP5F1A (112647792): ATP synthase subunit alpha, mitochondrial [K02132]
- 112661675: LOW QUALITY PROTEIN: ATP synthase subunit alpha, mitochondrial-like [K02132]
- ATP5F1B (112678005): ATP synthase subunit beta, mitochondrial isoform X5 [K02133; EC 7.1.2.2]
- ATP5F1D (112666177): ATP synthase subunit delta, mitochondrial [K02134]
- ATP5F1E (112674194): ATP synthase subunit epsilon, mitochondrial [K02135]
- 112645053: ATP synthase subunit O, mitochondrial-like [K02137]
- ATP5PO (112661712): ATP synthase subunit O, mitochondrial isoform X1 [K02137]
- 112668013: ATP synthase subunit O, mitochondrial-like [K02137]
- 112641957: ATP synthase subunit d, mitochondrial-like [K02138]
- 112647980: ATP synthase subunit d, mitochondrial-like [K02138]
- 112654881: ATP synthase subunit d, mitochondrial-like [K02138]
- 112655980: ATP synthase subunit d, mitochondrial-like [K02138]
- 112659988: ATP synthase subunit d, mitochondrial [K02138]
- 112668567: ATP synthase subunit d, mitochondrial-like [K02138]
- 112670682: ATP synthase subunit d, mitochondrial-like [K02138]
- ATP5PD (112672785): ATP synthase subunit d, mitochondrial [K02138]
- 125754599: ATP synthase subunit d, mitochondrial-like [K02138]
- 125754631: ATP synthase subunit d, mitochondrial-like [K02138]
- 112646773: cytochrome c oxidase subunit 4 isoform 1, mitochondrial isoform X1 [K02263]
- 112673765: cytochrome c oxidase subunit 4 isoform 2, mitochondrial [K02263]
- 112669019: cytochrome c oxidase subunit 5A, mitochondrial-like [K02264]
- 112675573: cytochrome c oxidase subunit 5A, mitochondrial [K02264]
- 112669031: cytochrome c oxidase subunit 5B, mitochondrial-like [K02265]
- 112670808: cytochrome c oxidase subunit 5B, mitochondrial isoform X1 [K02265]
- 112640146: cytochrome c oxidase subunit 6A2, mitochondrial [K02266]
- 112655679: cytochrome c oxidase subunit 6A1, mitochondrial-like [K02266]
- 112667822: LOW QUALITY PROTEIN: cytochrome c oxidase subunit 6A1, mitochondrial-like [K02266]
- 112676672: cytochrome c oxidase subunit 6A1, mitochondrial isoform X1 [K02266]
- 112643623: cytochrome c oxidase subunit 6B1 isoform X1 [K02267]
- 112644991: cytochrome c oxidase subunit 6B2 [K02267]
- 112657639: cytochrome c oxidase subunit 6B1-like [K02267]
- 112660066: cytochrome c oxidase subunit 6B1-like [K02267]
- 112665643: cytochrome c oxidase subunit 6B1 [K02267]
- 112678400: cytochrome c oxidase subunit 6C [K02268]
- 112643625: cytochrome c oxidase subunit 7A1, mitochondrial isoform X1 [K02270]
- 112658567: cytochrome c oxidase subunit 7A2, mitochondrial isoform X1 [K02270]
- COX7A2L (112664458): cytochrome c oxidase subunit 7A-related protein, mitochondrial [K02270]
- 118355483: cytochrome c oxidase subunit 7A2, mitochondrial-like [K02270]
- 112643473: cytochrome c oxidase subunit 7B, mitochondrial-like [K02271]
- 112650945: cytochrome c oxidase subunit 7B, mitochondrial-like [K02271]
- 112652117: cytochrome c oxidase subunit 7B2, mitochondrial [K02271]
- 112664558: cytochrome c oxidase subunit 7B, mitochondrial-like [K02271]
- 112671885: cytochrome c oxidase subunit 7B, mitochondrial [K02271]
- 112678421: cytochrome c oxidase subunit 7B, mitochondrial-like [K02271]
- 118352292: cytochrome c oxidase subunit 7B, mitochondrial-like [K02271]
- 112653522: cytochrome c oxidase subunit 7C, mitochondrial [K02272]
- 112669591: cytochrome c oxidase subunit 7C, mitochondrial-like [K02272]
- 112671697: cytochrome c oxidase subunit 7C, mitochondrial-like [K02272]
- 112675990: cytochrome c oxidase subunit 7C, mitochondrial-like [K02272]
- 125753053: cytochrome c oxidase subunit 7C, mitochondrial-like [K02272]
- 112653719: cytochrome c oxidase subunit 8A, mitochondrial-like [K02273]
- 112659430: cytochrome c oxidase subunit 8A, mitochondrial [K02273]
- 112671942: cytochrome c oxidase subunit 8A, mitochondrial-like [K02273]
- NFKB1 (112644595): nuclear factor NF-kappa-B p105 subunit isoform X3 [K02580]
- PIK3R3 (112642563): phosphatidylinositol 3-kinase regulatory subunit gamma isoform X1 [K02649]
- PIK3R1 (112660199): phosphatidylinositol 3-kinase regulatory subunit alpha isoform X1 [K02649]
- PIK3R2 (112666735): phosphatidylinositol 3-kinase regulatory subunit beta [K02649]
- PRKCA (112652873): protein kinase C alpha type isoform X1 [K02677; EC 2.7.11.13]
- GSK3B (112677588): glycogen synthase kinase-3 beta isoform X3 [K03083; EC 2.7.11.26]
- NDUFS1 (112656793): NADH-ubiquinone oxidoreductase 75 kDa subunit, mitochondrial isoform X1 [K03934; EC 7.1.1.2]
- NDUFS2 (112643024): NADH dehydrogenase [ubiquinone] iron-sulfur protein 2, mitochondrial [K03935; EC 7.1.1.2]
- NDUFS3 (112663336): NADH dehydrogenase [ubiquinone] iron-sulfur protein 3, mitochondrial [K03936; EC 7.1.1.2]
- 112646084: NADH dehydrogenase [ubiquinone] iron-sulfur protein 4, mitochondrial-like [K03937]
- NDUFS4 (112651294): NADH dehydrogenase [ubiquinone] iron-sulfur protein 4, mitochondrial isoform X1 [K03937]
- NDUFS5 (112642341): NADH dehydrogenase [ubiquinone] iron-sulfur protein 5 isoform X1 [K03938]
- NDUFS6 (112662703): NADH dehydrogenase [ubiquinone] iron-sulfur protein 6, mitochondrial [K03939]
- NDUFS7 (112666186): NADH dehydrogenase [ubiquinone] iron-sulfur protein 7, mitochondrial isoform X1 [K03940; EC 7.1.1.2]
- NDUFS8 (112659312): NADH dehydrogenase [ubiquinone] iron-sulfur protein 8, mitochondrial isoform X3 [K03941; EC 7.1.1.2]
- 112667486: NADH dehydrogenase [ubiquinone] iron-sulfur protein 8, mitochondrial-like [K03941; EC 7.1.1.2]
- 112647056: NADH dehydrogenase [ubiquinone] flavoprotein 1, mitochondrial [K03942; EC 7.1.1.2]
- NDUFV1 (112659341): NADH dehydrogenase [ubiquinone] flavoprotein 1, mitochondrial [K03942; EC 7.1.1.2]
- NDUFV2 (112648058): NADH dehydrogenase [ubiquinone] flavoprotein 2, mitochondrial [K03943; EC 7.1.1.2]
- NDUFV3 (112669177): NADH dehydrogenase [ubiquinone] flavoprotein 3, mitochondrial isoform X1 [K03944]
- NDUFA1 (112649282): NADH dehydrogenase [ubiquinone] 1 alpha subcomplex subunit 1 [K03945]
- 112655613: LOW QUALITY PROTEIN: NADH dehydrogenase [ubiquinone] 1 alpha subcomplex subunit 1-like [K03945]
- 112663986: NADH dehydrogenase [ubiquinone] 1 alpha subcomplex subunit 1-like [K03945]
- 112669712: NADH dehydrogenase [ubiquinone] 1 alpha subcomplex subunit 1-like [K03945]
- 112653127: NADH dehydrogenase [ubiquinone] 1 alpha subcomplex subunit 2-like [K03946]
- NDUFA2 (112658832): NADH dehydrogenase [ubiquinone] 1 alpha subcomplex subunit 2 [K03946]
- 112651067: NADH dehydrogenase [ubiquinone] 1 alpha subcomplex subunit 3-like [K03947]
- 112671733: NADH dehydrogenase [ubiquinone] 1 alpha subcomplex subunit 3-like [K03947]
- 125752483: NADH dehydrogenase [ubiquinone] 1 alpha subcomplex subunit 3 [K03947]
- 112643457: cytochrome c oxidase subunit NDUFA4-like [K03948]
- 112659729: cytochrome c oxidase subunit NDUFA4-like [K03948]
- COXFA4 (112674847): cytochrome c oxidase subunit NDUFA4 [K03948]
- 112675526: cytochrome c oxidase subunit NDUFA4-like [K03948]
- 112675938: cytochrome c oxidase subunit NDUFA4-like [K03948]
- COXFA4L2 (112677988): NADH dehydrogenase [ubiquinone] 1 alpha subcomplex subunit 4-like 2 isoform X1 [K03948]
- 112649746: NADH dehydrogenase [ubiquinone] 1 alpha subcomplex subunit 5-like isoform X1 [K03949]
- 112657429: LOW QUALITY PROTEIN: NADH dehydrogenase [ubiquinone] 1 alpha subcomplex subunit 5-like [K03949]
- NDUFA5 (112675011): NADH dehydrogenase [ubiquinone] 1 alpha subcomplex subunit 5 [K03949]
- 118354020: LOW QUALITY PROTEIN: NADH dehydrogenase [ubiquinone] 1 alpha subcomplex subunit 5-like [K03949]
- NDUFA6 (112666700): NADH dehydrogenase [ubiquinone] 1 alpha subcomplex subunit 6 [K03950]
- NDUFA7 (112666407): NADH dehydrogenase [ubiquinone] 1 alpha subcomplex subunit 7 [K03951]
- NDUFA8 (112677158): NADH dehydrogenase [ubiquinone] 1 alpha subcomplex subunit 8 isoform X1 [K03952]
- NDUFA9 (112669059): NADH dehydrogenase [ubiquinone] 1 alpha subcomplex subunit 9, mitochondrial [K03953]
- NDUFA10 (112670006): NADH dehydrogenase [ubiquinone] 1 alpha subcomplex subunit 10, mitochondrial isoform X1 [K03954]
- NDUFAB1 (112640237): acyl carrier protein, mitochondrial [K03955]
- 112651654: acyl carrier protein, mitochondrial-like [K03955]
- NDUFA11 (112666355): NADH dehydrogenase [ubiquinone] 1 alpha subcomplex subunit 11 isoform X4 [K03956]
- 112646040: NADH dehydrogenase [ubiquinone] 1 beta subcomplex subunit 1 [K03957]
- 118351720: NADH dehydrogenase [ubiquinone] 1 beta subcomplex subunit 1-like [K03957]
- 118355324: NADH dehydrogenase [ubiquinone] 1 beta subcomplex subunit 1-like [K03957]
- NDUFB1 (118355555): NADH dehydrogenase [ubiquinone] 1 beta subcomplex subunit 1 [K03957]
- 112649336: NADH dehydrogenase [ubiquinone] 1 beta subcomplex subunit 2, mitochondrial-like [K03958]
- NDUFB2 (112650992): NADH dehydrogenase [ubiquinone] 1 beta subcomplex subunit 2, mitochondrial isoform X1 [K03958]
- NDUFB3 (112656283): LOW QUALITY PROTEIN: NADH dehydrogenase [ubiquinone] 1 beta subcomplex subunit 3 [K03959]
- NDUFB4 (112677535): NADH dehydrogenase [ubiquinone] 1 beta subcomplex subunit 4 isoform X2 [K03960]
- 112644265: NADH dehydrogenase [ubiquinone] 1 beta subcomplex subunit 5, mitochondrial-like [K03961]
- NDUFB5 (112662850): NADH dehydrogenase [ubiquinone] 1 beta subcomplex subunit 5, mitochondrial [K03961]
- NDUFB6 (112650486): NADH dehydrogenase [ubiquinone] 1 beta subcomplex subunit 6 isoform X1 [K03962]
- 112678755: NADH dehydrogenase [ubiquinone] 1 beta subcomplex subunit 6-like [K03962]
- NDUFB7 (112666636): NADH dehydrogenase [ubiquinone] 1 beta subcomplex subunit 7 [K03963]
- NDUFB8 (112672201): NADH dehydrogenase [ubiquinone] 1 beta subcomplex subunit 8, mitochondrial isoform X1 [K03964]
- NDUFB9 (112662129): NADH dehydrogenase [ubiquinone] 1 beta subcomplex subunit 9 isoform X1 [K03965]
- NDUFB10 (112640558): NADH dehydrogenase [ubiquinone] 1 beta subcomplex subunit 10 [K03966]
- 112648012: NADH dehydrogenase [ubiquinone] 1 beta subcomplex subunit 10-like [K03966]
- NDUFC1 (112669293): NADH dehydrogenase [ubiquinone] 1 subunit C1, mitochondrial [K03967]
- NDUFC2 (112642121): NADH dehydrogenase [ubiquinone] 1 subunit C2 [K03968]
- AGTR1 (112661078): angiotensin II receptor type 1 [K04166]
- TGFBR2 (112668662): TGF-beta receptor type-2 isoform X2 [K04388; EC 2.7.11.30]
- RAC1 (112646333): ras-related C3 botulinum toxin substrate 1 isoform X2 [K04392]
- MAPK10 (112645941): mitogen-activated protein kinase 10 isoform X1 [K04440; EC 2.7.11.24]
- MAPK9 (112659577): mitogen-activated protein kinase 9 isoform X1 [K04440; EC 2.7.11.24]
- MAPK8 (112671968): mitogen-activated protein kinase 8 isoform X3 [K04440; EC 2.7.11.24]
- MAPK14 (112641479): mitogen-activated protein kinase 14 isoform X1 [K04441; EC 2.7.11.24]
- MAPK13 (112641481): mitogen-activated protein kinase 13 [K04441; EC 2.7.11.24]
- MAPK11 (112665560): mitogen-activated protein kinase 11 isoform X3 [K04441; EC 2.7.11.24]
- MAPK12 (112665622): mitogen-activated protein kinase 12 isoform X2 [K04441; EC 2.7.11.24]
- AKT2 (112645463): RAC-beta serine/threonine-protein kinase isoform X1 [K04456; EC 2.7.11.1]
- AKT3 (112648737): RAC-gamma serine/threonine-protein kinase isoform X1 [K04456; EC 2.7.11.1]
- AKT1 (112658031): RAC-alpha serine/threonine-protein kinase [K04456; EC 2.7.11.1]
- SMAD2 (112647773): mothers against decapentaplegic homolog 2 isoform X1 [K04500]
- CAMK2B (112650738): calcium/calmodulin-dependent protein kinase type II subunit beta isoform X2 [K04515; EC 2.7.11.17]
- CAMK2A (112651229): calcium/calmodulin-dependent protein kinase type II subunit alpha isoform X1 [K04515; EC 2.7.11.17]
- CAMK2G (112651948): calcium/calmodulin-dependent protein kinase type II subunit gamma isoform X1 [K04515; EC 2.7.11.17]
- CAMK2D (112671686): calcium/calmodulin-dependent protein kinase type II subunit delta isoform X1 [K04515; EC 2.7.11.17]
- INS (112663225): insulin [K04526]
- INSR (112666443): insulin receptor isoform X1 [K04527; EC 2.7.10.1]
- TGFBR1 (112649823): TGF-beta receptor type-1 isoform X1 [K04674; EC 2.7.11.30]
- SP1 (112667184): transcription factor Sp1 isoform X1 [K04684]
- RELA (112659193): transcription factor p65 isoform X1 [K04735]
- RYR2 (112660774): ryanodine receptor 2 [K04962]
- PLN (112644480): phospholamban [K05852]
- ATP2A1 (112640026): sarcoplasmic/endoplasmic reticulum calcium ATPase 1 isoform X1 [K05853; EC 7.2.2.10]
- ATP2A2 (112676523): sarcoplasmic/endoplasmic reticulum calcium ATPase 2 isoform X3 [K05853; EC 7.2.2.10]
- ATP2A3 (112677516): sarcoplasmic/endoplasmic reticulum calcium ATPase 3 isoform X1 [K05853; EC 7.2.2.10]
- PLCB3 (112659377): 1-phosphatidylinositol 4,5-bisphosphate phosphodiesterase beta-3 isoform X1 [K05858; EC 3.1.4.11]
- PLCB4 (112673608): 1-phosphatidylinositol 4,5-bisphosphate phosphodiesterase beta-4 isoform X2 [K05858; EC 3.1.4.11]
- PLCB1 (112673609): 1-phosphatidylinositol 4,5-bisphosphate phosphodiesterase beta-1 isoform X1 [K05858; EC 3.1.4.11]
- PLCB2 (112676127): 1-phosphatidylinositol 4,5-bisphosphate phosphodiesterase beta-2 isoform X5 [K05858; EC 3.1.4.11]
- 112671433: LOW QUALITY PROTEIN: voltage-dependent anion-selective channel protein 1-like [K05862]
- VDAC1 (118350204): voltage-dependent anion-selective channel protein 1 [K05862]
- SLC25A31 (112642775): ADP/ATP translocase 4 [K05863]
- SLC25A5 (112649317): ADP/ATP translocase 2 [K05863]
- SLC25A6 (112651963): ADP/ATP translocase 3 [K05863]
- SLC25A4 (112675217): ADP/ATP translocase 1 isoform X1 [K05863]
- PRKCD (112665911): protein kinase C delta type isoform X3 [K06068; EC 2.7.11.13]
- COL1A1 (112655086): collagen alpha-1(I) chain isoform X1 [K06236]
- COL1A2 (112674906): collagen alpha-2(I) chain [K06236]
- CD36 (112661297): platelet glycoprotein 4 [K06259]
- PPP1CA (112659369): serine/threonine-protein phosphatase PP1-alpha catalytic subunit [K06269; EC 3.1.3.16]
- PPP1CB (112664593): serine/threonine-protein phosphatase PP1-beta catalytic subunit [K06269; EC 3.1.3.16]
- PPP1CC (112676539): serine/threonine-protein phosphatase PP1-gamma catalytic subunit [K06269; EC 3.1.3.16]
- SLC2A4 (112647488): solute carrier family 2, facilitated glucose transporter member 4 isoform X1 [K07191]
- MTOR (112678102): serine/threonine-protein kinase mTOR [K07203; EC 2.7.11.1]
- PPARA (112665976): peroxisome proliferator-activated receptor alpha isoform X1 [K07294]
- SLC2A1 (112642247): LOW QUALITY PROTEIN: solute carrier family 2, facilitated glucose transporter member 1 [K07299]
- RAC2 (112668452): ras-related C3 botulinum toxin substrate 2 isoform X1 [K07860]
- 112646812: cytochrome b-245, alpha polypeptide [K08009]
- NCF2 (112648484): neutrophil cytosolic factor 2 [K08010]
- NCF1 (112646127): neutrophil cytosolic factor 1 [K08011]
- NCF4 (112668559): neutrophil cytosolic factor 4 [K08012]
- CPT2 (112647046): carnitine O-palmitoyltransferase 2, mitochondrial isoform X1 [K08766; EC 2.3.1.21]
- 125755872: carnitine O-palmitoyltransferase 2, mitochondrial-like [K08766; EC 2.3.1.21]
- PPIF (112651452): peptidyl-prolyl cis-trans isomerase F, mitochondrial [K09565; EC 5.2.1.8]
- AGT (112660805): angiotensinogen [K09821]
- NDUFB11 (112673263): NADH dehydrogenase [ubiquinone] 1 beta subcomplex subunit 11, mitochondrial [K11351]
- NDUFA12 (112654563): NADH dehydrogenase [ubiquinone] 1 alpha subcomplex subunit 12 [K11352]
- NDUFA13 (112666789): NADH dehydrogenase [ubiquinone] 1 alpha subcomplex subunit 13 isoform X1 [K11353]
- TNNI3 (112645006): troponin I, cardiac muscle isoform X1 [K12044]
- NOS3 (112663787): nitric oxide synthase, endothelial isoform X3 [K13242; EC 1.14.13.39]
- TGFB1 (112645426): transforming growth factor beta-1 proprotein isoform X1 [K13375]
- TGFB2 (112643136): transforming growth factor beta-2 proprotein isoform X1 [K13376]
- TGFB3 (112657820): transforming growth factor beta-3 proprotein [K13377]
- VDAC2 (112651940): voltage-dependent anion-selective channel protein 2 isoform X1 [K15040]
- 112654613: voltage-dependent anion-selective channel protein 3-like [K15041]
- VDAC3 (112656506): voltage-dependent anion-selective channel protein 3 isoform X2 [K15041]
- 112673224: voltage-dependent anion-selective channel protein 3-like [K15041]
- IRS1 (112669817): insulin receptor substrate 1 [K16172]
- PTPA (112677300): serine/threonine-protein phosphatase 2A activator [K17605]
- TBC1D4 (112655840): TBC1 domain family member 4 [K17902]
- PRKCZ (112646980): protein kinase C zeta type isoform X1 [K18952; EC 2.7.11.13]
- CPT1B (112665387): carnitine O-palmitoyltransferase 1, muscle isoform isoform X3 [K19523; EC 2.3.1.21]
- PRKCB (112640230): protein kinase C beta type isoform X1 [K19662; EC 2.7.11.13]
- PRKCG (112645036): protein kinase C gamma type [K19663; EC 2.7.11.13]
- COL3A1 (112668250): collagen alpha-1(III) chain [K19720]
- AGER (112641348): advanced glycosylation end product-specific receptor [K19722]
- CYBB (112655047): cytochrome b-245 heavy chain [K21421; EC 1.-.-.-]
- MPC1 (112644422): mitochondrial pyruvate carrier 1 [K22138]
- MPC1L (112673178): mitochondrial pyruvate carrier 1 [K22138]
- MPC2 (112648687): mitochondrial pyruvate carrier 2 [K22139]
- SMAD3 (112675712): mothers against decapentaplegic homolog 3 isoform X1 [K23605]
- PARP1 (112648806): poly [ADP-ribose] polymerase 1 [K24070; EC 2.4.2.30]

Name of this pathway: Diabetic cardiomyopathy - Canis lupus dingo (dingo)
KEGG pathway clud05415
Class: Human Diseases > Cardiovascular disease
